One subsystem of AGORA2 Acinetobacter baumannii ABIsac ColiR, a genome-scale metabolic model of Acinetobacter baumannii ABIsac ColiR, version 2.01: 19 reactions and 23 genes.

reaction | equation | compartment | EC | gene rule | PMID
succinate dehyrdogenase | FADH2 + Ubiquinone-8 <-> FAD + Ubiquinol-8 | cytosol | 1.3.99.1 | (BN50_RS14720 and BN50_RS14715) or BN50_RS14730 or BN50_RS14725 | -
3-Carboxy-1-hydroxypropyl-ThPP:lipoamide | 3-Carboxy-1-hydroxypropyl-ThPP + lipoamide <-> S-Succinyldihydrolipoamide + Thiamine diphosphate | cytosol | 1.2.4.2 | 1200351.3.2892_13.peg or 1200351.3.2893_12.peg or 1200351.3.2894_11.peg | -
2-oxoglutarate dehydrogenase | 2-Oxoglutarate + H+ + Thiamine diphosphate -> 3-Carboxy-1-hydroxypropyl-ThPP + CO2 | cytosol | 1.2.4.2 | 1200351.3.2892_13.peg or 1200351.3.2893_12.peg or 1200351.3.2894_11.peg | -
aconitase (half-reaction A, Citrate hydro-lyase) | Citrate <-> cis-Aconitate + H2O | cytosol | 4.2.1.3 | BN50_RS11740 or (BN50_RS02995 and BN50_RS11740) | -
aconitase (half-reaction B, Isocitrate hydro-lyase) | cis-Aconitate + H2O <-> Isocitrate | cytosol | 4.2.1.3 | BN50_RS11740 or (BN50_RS11740 and BN50_RS02995) | -
Isocitrate Dehydrogenase (NADP) | Isocitrate + NADP+ -> 2-Oxoglutarate + CO2 + NADPH | cytosol | 1.1.1.42 | 1200351.3.2697_7.peg or 1200351.3.2699_10.peg or 1200351.3.2699_10.peg or 1200351.3.2700_10.peg or 1200351.3.2700_10.peg | -
Isocitrate lyase | Isocitrate -> glyoxylate + Succinate | cytosol | 4.1.3.1 | 1200351.3.1005_41.peg | -
succinate dehydrogenase | FAD + Succinate -> FADH2 + Fumarate | cytosol | - | - | -
fumarate reductase | Fumarate + Ubiquinol-8 -> Ubiquinone-8 + Succinate | cytosol | 1.3.99.1 | - | -
succinate dehydrogenase (irreversible) | Ubiquinone-8 + Succinate -> Fumarate + Ubiquinol-8 | cytosol | 1.3.5.2 | 1200351.3.2898_33.peg or 1200351.3.2899_29.peg | -
Fumarase | Fumarate + H2O <-> L-malate | cytosol | 4.2.1.2 | 1200351.3.2159_36.peg or 1200351.3.512_34.peg | -
(S)-Malate:FAD oxidoreductase, irreversible | FAD + L-malate -> FADH2 + Oxaloacetate | cytosol | - | BN50_RS04720 | -
citrate synthase | Acetyl-CoA + H2O + Oxaloacetate -> Citrate + CoA + H+ | cytosol | 2.3.3.1, 2.3.3.16, 2.3.3.3 | - | -
Oxaloacetate synthase, reversible | Citrate + CoA + H+ <-> Acetyl-CoA + H2O + Oxaloacetate | cytosol | 2.3.3.1, 2.3.3.3, 4.1.3.7 | 1200351.3.2900.peg | -
Malate Dehydrogenase | L-malate + NAD+ <-> H+ + NADH + Oxaloacetate | cytosol | 1.1.1.299, 1.1.1.37 | 1200351.3.3159_38.peg | -
malic enzyme (NAD) | L-malate + NAD+ -> CO2 + NADH + Pyruvate | cytosol | 1.1.1.38 | BN50_RS00890 | -
succinate dehydrogenase (irreversible) (menaquinone8) | Menaquinone 8 + Succinate -> Fumarate + Menaquinol 8 | cytosol | - | 1200351.3.2898_33.peg or 1200351.3.2899_29.peg | -
succinyl-CoA synthetase (ADP-forming) | ATP + CoA + Succinate <-> ADP + phosphate + Succinyl-CoA | cytosol | 6.2.1.5 | 1200351.3.2890_20.peg or 1200351.3.2891_21.peg | -
succinyl-CoA:enzyme N6-(dihydrolipoyl)lysine S-succinyltransferase, irreversible | dihydrolipoamide + Succinyl-CoA -> S-Succinyldihydrolipoamide + CoA | cytosol | - | 1200351.3.2892_13.peg or 1200351.3.2893_12.peg or 1200351.3.2894_11.peg | -

Subsystem: Citric acid cycle